Organism: Mus musculus
Category: Metabolic
Propagated by homology from PW038286

## Description
A triglyceride (TG, triacylglycerol, TAG, or triacylglyceride) is an ester derived from glycerol and three fatty acids. Triglycerides are the main constituents of body fat in humans and other animals, as well as vegetable fat. They are also present in the blood to enable the bidirectional transference of adipose fat and blood glucose from the liver, and are a major component of human skin oils. (Wikipedia) De novo biosynthesis of triglycerides is also known as the phosphatidic acid pathway, and it is mainly associated with the liver and adipose tissue. All membrane-localized enzymes are coloured dark green in the image. First, dihydroxyacetone phosphate (or glycerone phosphate) from glycolysis is used by the cytosolic enzyme glycerol-3-phosphate dehydrogenase [NAD(+)] to synthesize sn-glycerol 3-phosphate. Second, the mitochondrial outer membrane enzyme glycerol-3-phosphate acyltransferase esterifies an acyl-group to the sn-1 position of sn-glycerol 3-phosphate to form 1-acyl-sn-glycerol 3-phosphate (lysophosphatidic acid or LPA). The next three steps are localized to the endoplasmic reticulum membrane. The enzyme 1-acyl-sn-glycerol-3-phosphate acyltransferase converts LPA into phosphatidic acid (1,2-diacyl-sn-glycerol 3-phosphate) by esterifying an acyl-group to the sn-2 position of the glycerol backbone. Next, magnesium-dependent phosphatidate phosphatase catalyzes the conversion of phosphatidic acid into diacylglycerol. Last, the enzyme diacylglycerol O-acyltransferase synthesizes triacylglycerol from diacylglycerol and a fatty acyl-CoA.

## Reactions among these elements
1. Dihydroxyacetone phosphate + NADH => Glycerol 3-phosphate + NAD; enzyme: Glycerol-3-phosphate dehydrogenase [NAD(+)], cytoplasmic (Gpd1)
2. Octanoyl-CoA + Glycerol 3-phosphate => Coenzyme A + LysoPA(8:0/0:0); enzyme: Glycerol-3-phosphate acyltransferase (Gpam)
3. LysoPA(8:0/0:0) + Anteisotridecanoyl-CoA => Coenzyme A + PA(8:0/a-13:0); enzyme: 1-Acyl-sn-glycerol-3-phosphate acyltransferase (Agpat2)
4. PA(8:0/a-13:0) + Water => DG(8:0/a-13:0/0:0) + Phosphate; enzyme: Phosphatidate phosphatase (Lpin1)
5. DG(8:0/a-13:0/0:0) + Docosanoyl-CoA => TG(8:0/a-13:0/22:0) + Coenzyme A; enzyme: Diacylglycerol O-acyltransferase

## Proteins
Glycerol-3-phosphate dehydrogenase [NAD(+)], cytoplasmic (Gpd1, P13707); Glycerol-3-phosphate dehydrogenase [NAD(+)], cytoplasmic (Gpd1, Q5DTS5); Glycerol-3-phosphate acyltransferase; 1-acyl-sn-glycerol-3-phosphate acyltransferase

## Genes in the diagram
Gpam, Agpat1, Lpin1, Dgat1

## Metabolites
Anteisotridecanoyl-CoA; Coenzyme A; DG(8:0/a-13:0/0:0); Dihydroxyacetone phosphate; Docosanoyl-CoA; Glycerol 3-phosphate; Hydrogen Ion; LysoPA(8:0/0:0); NAD; NADH; Octanoyl-CoA; PA(8:0/a-13:0); Phosphate; TG(8:0/a-13:0/22:0); Water

Pathway: De Novo Triacylglycerol Biosynthesis TG(8:0/a-13:0/22:0) (PW147494)